One subsystem of Path2Models BMID000000142299, a genome-scale metabolic model of Butyrivibrio fibrisolvens 16/4: 1 reaction and 2 genes.
The model assigns no subsystems; reactions are grouped by the KEGG pathway of their KEGG reaction, so a group may be only a fragment of its pathway. Arrows are two-way because the pipeline did not curate directions.

1. L-tyrosine:2-oxoglutarate aminotransferase, EC 2.6.1.1, 2.6.1.5, 2.6.1.57, 2.6.1.9
   2-oxoglutarate + L-tyrosine zwitterion <-> 3-(4-hydroxyphenyl)pyruvate + L-glutamate  (intracellular)
   Genes: CIY_29840 or CIY_23080

Subsystem: Ubiquinone and other terpenoid-quinone biosynthesis